Path2Models BMID000000142396: Lipopolysaccharide biosynthesis
Organism: Mycobacterium tuberculosis UT205
6 reactions and 4 genes.
The model assigns no subsystems; reactions are grouped by the KEGG pathway of their KEGG reaction, so a group may be only a fragment of its pathway. Arrows are two-way because the pipeline did not curate directions.

- sedoheptulose 7-phosphate(2-) <-> D-glycero-beta-D-manno-heptose 7-phosphate in the intracellular. D-glycero-beta-D-manno-heptose-7-phosphate aldose-ketose-isomerase (EC 5.3.1.28), encoded by UDA_0113. KEGG R05645.
- D-glycero-beta-D-manno-heptose 1,7-bisphosphate + H2O <-> D-glycero-beta-D-manno-heptose 1-phosphate + phosphate in the intracellular. D-glycero-beta-D-manno-heptose 1,7-bisphosphate 7-phosphohydrolase (EC 3.1.3.82), encoded by UDA_0114. KEGG R05647.
- (KDO)2-(lauroyl)-lipid IVA + holo-[acyl-carrier protein] <-> a dodecanoyl-[acp] + (KDO)2-lipid IVA in the intracellular. R05146 (EC 2.3.1.-), encoded by UDA_2611c. KEGG R05146.
- H(+) + D-glycero-alpha-D-manno-heptose 1,7-bisphosphate + ADP <-> ATP + D-glycero-alpha-D-manno-heptose 7-phosphate in the intracellular. ATP:D-glycero-alpha-D-manno-heptose 7-phosphate 1-phosphotransferase (EC 2.7.1.168), encoded by UDA_0115. KEGG R09770.
- sedoheptulose 7-phosphate(2-) <-> D-glycero-alpha-D-manno-heptose 7-phosphate in the intracellular. D-glycero-alpha-D-manno-heptose 7-phosphate aldose-ketose-isomerase (EC 5.3.1.28), encoded by UDA_0113. KEGG R09769.
- H2O + D-glycero-alpha-D-manno-heptose 1,7-bisphosphate <-> D-glycero-alpha-D-manno-heptose 1-phosphate + phosphate in the intracellular. D-glycero-alpha-D-manno-heptose 1,7-bisphosphate 7-phosphohydrolase (EC 3.1.3.83), encoded by UDA_0114. KEGG R09771.